A KEGG organism pathway
Organism: Gottschalkiaceae bacterium SANA (Prokaryotes > Bacteria > other Bacillota > unclassified Gottschalkiaceae)
Derived from the reference map by orthology, which does not show that the pathway is active here.
Only part of this genome's gene assignments is listed here.

Reaction sequence 1 (genes listed for only part of it):
Step 1: Pyruvate => (S)-2-Acetolactate. (S)-2-Acetolactate + CO2 <=> 2 Pyruvate (R00226, EC 2.2.1.6). Catalysed by acetolactate synthase I/II/III large subunit: SANA_09250, ilvB_1 (SANA_10180), ilvB_2 (SANA_10220); acetolactate synthase I/III small subunit: ilvN (SANA_09240).
Step 2: (S)-2-Acetolactate <=> 3-Hydroxy-3-methyl-2-oxobutanoic acid (R05071, EC 1.1.1.86). Catalysed by ketol-acid reductoisomerase: ilvC_1 (SANA_10170), ilvC_2 (SANA_10200).
Step 3: 3-Hydroxy-3-methyl-2-oxobutanoic acid => (R)-2,3-Dihydroxy-3-methylbutanoate. (R)-2,3-Dihydroxy-3-methylbutanoate + NADP+ <=> 3-Hydroxy-3-methyl-2-oxobutanoic acid + NADPH + H+ (R04440, EC 1.1.1.86). Catalysed by ketol-acid reductoisomerase: ilvC_1, ilvC_2.
* Alternative to steps 2-3: (S)-2-Acetolactate => (R)-2,3-Dihydroxy-3-methylbutanoate. (R)-2,3-Dihydroxy-3-methylbutanoate + NADP+ <=> (S)-2-Acetolactate + NADPH + H+ (R04439, EC 1.1.1.86). Catalysed by ketol-acid reductoisomerase: ilvC_1, ilvC_2.
Step 4: (R)-2,3-Dihydroxy-3-methylbutanoate => 3-Methyl-2-oxobutanoic acid. (R)-2,3-Dihydroxy-3-methylbutanoate <=> 3-Methyl-2-oxobutanoic acid + H2O (R04441, EC 4.2.1.9). Catalysed by dihydroxy-acid dehydratase: ilvD (SANA_10210).
Step 5: 3-Methyl-2-oxobutanoic acid <=> L-Valine. Reaction R01214.
Step 6: New starting compound: 2-Oxobutanoate => (S)-2-Aceto-2-hydroxybutanoate. Pyruvate + 2-Oxobutanoate <=> (S)-2-Aceto-2-hydroxybutanoate + CO2 (R08648, EC 2.2.1.6). Catalysed by acetolactate synthase I/II/III large subunit: SANA_09250, ilvB_1, ilvB_2; acetolactate synthase I/III small subunit: ilvN.
Step 7: (S)-2-Aceto-2-hydroxybutanoate <=> (R)-3-Hydroxy-3-methyl-2-oxopentanoate (R05069, EC 1.1.1.86). Catalysed by ketol-acid reductoisomerase: ilvC_1, ilvC_2.
Step 8: (R)-3-Hydroxy-3-methyl-2-oxopentanoate => (R)-2,3-Dihydroxy-3-methylpentanoate. (R)-2,3-Dihydroxy-3-methylpentanoate + NADP+ <=> (R)-3-Hydroxy-3-methyl-2-oxopentanoate + NADPH + H+ (R05068, EC 1.1.1.86). Catalysed by ketol-acid reductoisomerase: ilvC_1, ilvC_2.
Step 9: (R)-2,3-Dihydroxy-3-methylpentanoate => (S)-3-Methyl-2-oxopentanoic acid. (R)-2,3-Dihydroxy-3-methylpentanoate <=> (S)-3-Methyl-2-oxopentanoic acid + H2O (R05070, EC 4.2.1.9). Catalysed by dihydroxy-acid dehydratase: ilvD.
Step 10: (S)-3-Methyl-2-oxopentanoic acid <=> L-Isoleucine. Reaction R02199.

Reaction sequence 2 (genes listed for only part of it):
Step 1: L-Glutamate => N-Acetyl-L-glutamate. Reaction R00259.
Step 2: N-Acetyl-L-glutamate => N-Acetyl-L-glutamate 5-phosphate. ATP + N-Acetyl-L-glutamate <=> ADP + N-Acetyl-L-glutamate 5-phosphate (R02649, EC 2.7.2.8). Catalysed by acetylglutamate kinase: argB (SANA_20510).
Step 3: N-Acetyl-L-glutamate 5-phosphate => N-Acetyl-L-glutamate 5-semialdehyde. N-Acetyl-L-glutamate 5-semialdehyde + Orthophosphate + NADP+ <=> N-Acetyl-L-glutamate 5-phosphate + NADPH + H+ (R03443, EC 1.2.1.38). Catalysed by N-acetyl-gamma-glutamyl-phosphate reductase: argC (SANA_20530).
Step 4: N-Acetyl-L-glutamate 5-semialdehyde => N-Acetylornithine. N-Acetylornithine + 2-Oxoglutarate <=> N-Acetyl-L-glutamate 5-semialdehyde + L-Glutamate (R02283, EC 2.6.1.11). Catalysed by acetylornithine/N-succinyldiaminopimelate aminotransferase: SANA_09010.
Step 5: N-Acetylornithine => L-Ornithine. Reaction R00669 or R02282.

Reaction sequence 3:
Step 1: Pyruvate + Thiamin diphosphate => 2-(alpha-Hydroxyethyl)thiamine diphosphate. Pyruvate + Thiamin diphosphate <=> 2-(alpha-Hydroxyethyl)thiamine diphosphate + CO2 (R00014, EC 1.2.4.1, 2.2.1.6). Catalysed by pyruvate dehydrogenase E1 component subunit alpha: pdhA (SANA_06160); acetolactate synthase I/II/III large subunit: SANA_09250, ilvB_1, ilvB_2; acetolactate synthase I/III small subunit: ilvN.
Step 2: 2-(alpha-Hydroxyethyl)thiamine diphosphate + Enzyme N6-(lipoyl)lysine <=> [Dihydrolipoyllysine-residue acetyltransferase] S-acetyldihydrolipoyllysine + Thiamin diphosphate (R03270, EC 1.2.4.1). Catalysed by pyruvate dehydrogenase E1 component subunit alpha: pdhA.
Step 3: [Dihydrolipoyllysine-residue acetyltransferase] S-acetyldihydrolipoyllysine => Acetyl-CoA + Enzyme N6-(dihydrolipoyl)lysine. Acetyl-CoA + Enzyme N6-(dihydrolipoyl)lysine <=> CoA + [Dihydrolipoyllysine-residue acetyltransferase] S-acetyldihydrolipoyllysine (R02569, EC 2.3.1.12). Catalysed by pyruvate dehydrogenase E2 component (dihydrolipoyllysine-residue acetyltransferase): SANA_06140.
* Alternative to steps 1-3: Pyruvate => Acetyl-CoA. Pyruvate + CoA + NAD+ <=> Acetyl-CoA + CO2 + NADH + H+ (R00209, EC 1.2.1.104). Catalysed by pyruvate dehydrogenase E1 component subunit alpha: pdhA; dihydrolipoyl dehydrogenase: lpdA_1 (SANA_03240), lpdA_2 (SANA_06130), lpdA_3 (SANA_10410), lpdA_4 (SANA_32140); pyruvate dehydrogenase E2 component (dihydrolipoyllysine-residue acetyltransferase): SANA_06140. Alternatively: 2 Reduced ferredoxin + Acetyl-CoA + CO2 + 2 H+ <=> 2 Oxidized ferredoxin + Pyruvate + CoA (R01196, EC 1.2.7.1). Catalysed by pyruvate-ferredoxin/flavodoxin oxidoreductase: nifJ (SANA_13560). Alternatively: Pyruvate + CoA + Oxidized flavodoxin <=> Acetyl-CoA + CO2 + Reduced flavodoxin (R10866, EC 1.2.8.1). Catalysed by pyruvate-ferredoxin/flavodoxin oxidoreductase: nifJ.
Step 4: Enzyme N6-(dihydrolipoyl)lysine => Enzyme N6-(lipoyl)lysine. Enzyme N6-(dihydrolipoyl)lysine + NAD+ <=> Enzyme N6-(lipoyl)lysine + NADH + H+ (R07618, EC 1.8.1.4). Catalysed by dihydrolipoyl dehydrogenase: lpdA_1, lpdA_2, lpdA_3, lpdA_4.

Further reactions:
* (R)-2-Methylmalate => 2-Methylmaleate. (R)-2-Methylmalate <=> 2-Methylmaleate + H2O (R03896, EC 4.2.1.35). Catalysed by 3-isopropylmalate/(R)-2-methylmalate dehydratase small subunit: leuD (SANA_10120).
* 2-Methylmaleate => D-erythro-3-Methylmalate. 2-Methylmaleate + H2O <=> D-erythro-3-Methylmalate (R03898, EC 4.2.1.35). Catalysed by 3-isopropylmalate/(R)-2-methylmalate dehydratase small subunit: leuD.
* D-erythro-3-Methylmalate => 2-Oxobutanoate. 2-Oxobutanoate + CO2 + NADH + H+ <=> D-erythro-3-Methylmalate + NAD+ (R00994, EC 1.1.1.85). Catalysed by 3-isopropylmalate dehydrogenase: leuB (SANA_10130).
* alpha-Isopropylmalate => 2-Isopropylmaleate. alpha-Isopropylmalate <=> 2-Isopropylmaleate + H2O (R03968, EC 4.2.1.33). Catalysed by 3-isopropylmalate/(R)-2-methylmalate dehydratase small subunit: leuD.
* 2-Isopropylmaleate => (2R,3S)-3-Isopropylmalate. (2R,3S)-3-Isopropylmalate <=> 2-Isopropylmaleate + H2O (R04001, EC 4.2.1.33). Catalysed by 3-isopropylmalate/(R)-2-methylmalate dehydratase small subunit: leuD.
* (2R,3S)-3-Isopropylmalate => (2S)-2-Isopropyl-3-oxosuccinate. (2R,3S)-3-Isopropylmalate + NAD+ <=> (2S)-2-Isopropyl-3-oxosuccinate + NADH + H+ (R04426, EC 1.1.1.85). Catalysed by 3-isopropylmalate dehydrogenase: leuB.
* L-Aspartate => 4-Phospho-L-aspartate. ATP + L-Aspartate <=> ADP + 4-Phospho-L-aspartate (R00480, EC 2.7.2.4). Catalysed by aspartate kinase: SANA_00630, SANA_25860.
* Links 2-Oxoglutarate + L-Phenylalanine and L-Glutamate + Phenylpyruvate. L-Phenylalanine + 2-Oxoglutarate <=> Phenylpyruvate + L-Glutamate (R00694, EC 2.6.1.1). Catalysed by aspartate aminotransferase: SANA_17510.
* Links 2-Oxoglutarate + L-Tyrosine and L-Glutamate + 3-(4-Hydroxyphenyl)pyruvate. L-Tyrosine + 2-Oxoglutarate <=> 3-(4-Hydroxyphenyl)pyruvate + L-Glutamate (R00734, EC 2.6.1.1). Catalysed by aspartate aminotransferase: SANA_17510.
* 2-Oxoglutarate => Succinyl-CoA. 2-Oxoglutarate + CoA + NAD+ <=> Succinyl-CoA + CO2 + NADH + H+ (R08549, EC 1.2.1.105). Catalysed by dihydrolipoyl dehydrogenase: lpdA_1, lpdA_2, lpdA_3, lpdA_4.
* 2-Oxoadipate => Glutaryl-CoA. 2-Oxoadipate + CoA + NAD+ <=> Glutaryl-CoA + CO2 + NADH + H+ (R01933, EC 1.2.1.-). Catalysed by dihydrolipoyl dehydrogenase: lpdA_1, lpdA_2, lpdA_3, lpdA_4.
* 3-Methyl-2-oxobutanoic acid => 2-Methylpropanoyl-CoA. 3-Methyl-2-oxobutanoic acid + CoA + NAD+ <=> 2-Methylpropanoyl-CoA + CO2 + NADH + H+ (R01210, EC 1.2.1.25). Catalysed by dihydrolipoyl dehydrogenase: lpdA_1, lpdA_2, lpdA_3, lpdA_4.
* (S)-3-Methyl-2-oxopentanoic acid => (S)-2-Methylbutanoyl-CoA. (S)-3-Methyl-2-oxopentanoic acid + CoA + NAD+ <=> (S)-2-Methylbutanoyl-CoA + CO2 + NADH + H+ (R03171, EC 1.2.1.25). Catalysed by dihydrolipoyl dehydrogenase: lpdA_1, lpdA_2, lpdA_3, lpdA_4.
* Oxaloacetate <=> L-Aspartate. L-Aspartate + 2-Oxoglutarate <=> Oxaloacetate + L-Glutamate (R00355, EC 2.6.1.1). Catalysed by aspartate aminotransferase: SANA_17510.
* alpha-Isopropylmalate => (2R,3S)-3-Isopropylmalate. (2R,3S)-3-Isopropylmalate <=> alpha-Isopropylmalate (R10170, EC 4.2.1.33). Catalysed by 3-isopropylmalate/(R)-2-methylmalate dehydratase small subunit: leuD.
* (2R,3S)-3-Isopropylmalate => 4-Methyl-2-oxopentanoate. (2R,3S)-3-Isopropylmalate + NAD+ <=> 4-Methyl-2-oxopentanoate + CO2 + NADH + H+ (R10052, EC 1.1.1.85). Catalysed by 3-isopropylmalate dehydrogenase: leuB.
* 4-Methyl-2-oxopentanoate => 3-Methylbutanoyl-CoA. 4-Methyl-2-oxopentanoate + CoA + NAD+ <=> 3-Methylbutanoyl-CoA + CO2 + NADH + H+ (R01651, EC 1.2.1.25). Catalysed by dihydrolipoyl dehydrogenase: lpdA_1, lpdA_2, lpdA_3, lpdA_4.

The pathway described above: 2-Oxocarboxylic acid metabolism - Gottschalkiaceae bacterium SANA
KEGG pathway gbx01210
Class: Pathway map

2-Oxocarboxylic acids, also called 2-oxo acids and alpha-keto acids, are the most elementary set of metabolites that includes pyruvate (2-oxopropanoate), 2-oxobutanoate, oxaloacetate (2-oxosuccinate) and 2-oxoglutarate. This diagram illustrates the architecture of chain extension and modification reaction modules for 2-oxocarboxylic acids. The chain extension module RM001 is a tricarboxylic pathway where acetyl-CoA derived carbon is used to extend the chain length by one. The chain modification modules RM002 (including RM032) and RM033, together with a reductive amination step (RC00006 or RC00036), generate basic and branched-chain amino acids, respectively. The modification module RM030 is used in the biosynthesis of glucosinolates, a class of plant secondary metabolites, for conversion to oxime followed by addition of thio-glucose moiety. Furthermore, the chain extension from 2-oxoadipate to 2-oxosuberate is followed by coenzyme B biosynthesis in methonogenic archaea.

Modules complete in this genome:
* Valine/isoleucine biosynthesis, pyruvate => valine / 2-oxobutanoate => isoleucine (M00019)
* Ornithine biosynthesis, glutamate => ornithine (M00028)
* Pyruvate oxidation, pyruvate => acetyl-CoA (M00307)
